One subsystem of AGORA2 Anaerococcus prevotii DSM 20548, a genome-scale metabolic model of Anaerococcus prevotii DSM 20548, version 2.01: 12 reactions and 10 genes.

reaction | equation | compartment | EC | gene rule | PMID
acyl-carrier protein synthase | apoprotein + CoA → acyl carrier protein + H+ + adenosine 3,5-bismonophosphate(4-) | cytosol | 2.7.8.7 | g.2043.peg.20 | -
ATP:Pantothenate 4-Phosphotransferase | ATP + pantetheine ⇌ ADP + H+ + Pantetheine 4-phosphate | cytosol | 2.7.1.33 | 525919.6.695_9.peg or 525919.6.740_9.peg | -
Phosphopantetheine Adenylyltransferase (Ec 2.7.7.3) | ATP + H+ + Pantetheine 4-phosphate → Dephospho-CoA + Diphosphate | cytosol | - | 525919.6.1149_15.peg | -
Dephospho Coenzyme A Kinase | ATP + Dephospho-CoA → ADP + CoA + H+ | cytosol | 2.7.1.24 | 525919.6.1440_12.peg | -
2 dehydropantoate formaldehyde lyase 3 methyl 2 oxobutanoate forming | 2-Dehydropantoate ⇌ 3-methyl-2-oxobutanoate + formaldehyde | cytosol | - | g.2043.peg.194 | -
3-methyl-2-oxobutanoate hydroxymethyltransferase | 3-methyl-2-oxobutanoate + H2O + 5,10-Methylenetetrahydrofolate → 2-Dehydropantoate + 5,6,7,8-Tetrahydrofolate | cytosol | 2.1.2.11 | g.2043.peg.194 | -
2-dehydropantoate 2-reductase | 2-Dehydropantoate + H+ + NADPH → NADP+ + (R)-Pantoate | cytosol | 1.1.1.169 | 525919.6.211.peg | -
pantothenate synthase | beta-alanine + ATP + (R)-Pantoate → AMP + H+ + (R)-Pantothenate + Diphosphate | cytosol | 6.3.2.1 | 525919.6.224.peg | -
Pantothenate Kinase | ATP + (R)-Pantothenate → D-4-Phosphopantothenate + ADP + H+ | cytosol | 2.7.1.33 | 525919.6.695_9.peg or 525919.6.740_9.peg | -
Phosphopantothenate-Cysteine Ligase | D-4-Phosphopantothenate + ATP + L-cysteine → N-((R)-4-Phosphopantothenoyl)-L-cysteine + AMP + H+ + Diphosphate | cytosol | 6.3.2.-, 6.3.2.5 | 525919.4.peg.899 | -
Phosphopantothenoylcysteine Decarboxylase | N-((R)-4-Phosphopantothenoyl)-L-cysteine + H+ → CO2 + Pantetheine 4-phosphate | cytosol | 4.1.1.36 | 525919.6.1072.peg | -
(R)-4-Phosphopantothenate:L-Cysteine Ligase Ec:6.3.2.5 | D-4-Phosphopantothenate + CTP + L-cysteine → N-((R)-4-Phosphopantothenoyl)-L-cysteine + CMP + H+ + Diphosphate | cytosol | 6.3.2.5 | 525919.6.1072.peg | -

Subsystem: CoA synthesis